One subsystem of Faecalibacterium_SEED_model (itsamit/Type-2-diabetes), a genome-scale metabolic model of an organism or community that the file does not name: 6 reactions and 1 gene.
The model file names no subsystems; reactions are grouped by the subsystem or pathway that their identifiers have in BiGG, VMH, KEGG or MetaCyc, so a group may be only a fragment of its pathway.

1. Hexanoyl-CoA:acetyl-CoA C-acyltransferase, EC 2.3.1.16
   Acetyl-CoA + Hexanoyl-CoA <=> CoA + 3-Oxooctanoyl-CoA  (cytosol_0)
   Genes: fig|6666666.1102738.peg.319

2. Octanoyl-CoA:acetyl-CoA C-acyltransferase, EC 2.3.1.16
   Acetyl-CoA + Octanoyl-CoA <=> CoA + 3-Oxodecanoyl-CoA  (cytosol_0)
   Genes: fig|6666666.1102738.peg.319

3. myristoyl-CoA:acetylCoA C-myristoyltransferase, EC 2.3.1.155, 2.3.1.16
   Acetyl-CoA + Myristoyl-CoA <=> CoA + 3-Oxopalmitoyl-CoA  (cytosol_0)
   Genes: fig|6666666.1102738.peg.319

4. Decanoyl-CoA:acetyl-CoA C-acyltransferase, EC 2.3.1.16
   Acetyl-CoA + Decanoyl-CoA <=> CoA + 3-Oxododecanoyl-CoA  (cytosol_0)
   Genes: fig|6666666.1102738.peg.319

5. butanoyl CoA acetyl CoA C butanoyltransferase, EC 2.3.1.16, 2.3.1.9
   Acetyl-CoA + Butyryl-CoA <=> CoA + 3-Oxohexanoyl-CoA  (cytosol_0)
   Genes: fig|6666666.1102738.peg.319 or fig|6666666.1102738.peg.319

6. Lauroyl-CoA:acetyl-CoA C-acyltransferase, EC 2.3.1.16
   Acetyl-CoA + Lauroyl-CoA <=> CoA + 3-Oxotetradecanoyl-CoA  (cytosol_0)
   Genes: fig|6666666.1102738.peg.319

Subsystem: Fatty acid elongation